Biosynthesis of nucleotide sugars - Candidatus Thiothrix anitrata
KEGG pathway tani01250
Organism: Candidatus Thiothrix anitrata (Prokaryotes > Bacteria > other Gammaproteobacteria > Thiothrix)
Derived from the reference map by orthology, which does not show that the pathway is active here.
Class: Pathway map

## CMP-KDO biosynthesis, ribulose-5P => CMP-KDO (module M00063, complete in this genome)
Step 1: D-Ribulose 5-phosphate => D-Arabinose 5-phosphate. D-Arabinose 5-phosphate <=> D-Ribulose 5-phosphate (R01530, EC 5.3.1.13). Catalysed by arabinose-5-phosphate isomerase: J8380_16310.
Step 2: D-Arabinose 5-phosphate => 3-Deoxy-D-manno-octulosonate 8-phosphate. 3-Deoxy-D-manno-octulosonate 8-phosphate + Orthophosphate <=> Phosphoenolpyruvate + D-Arabinose 5-phosphate + H2O (R03254, EC 2.5.1.55). Catalysed by 2-dehydro-3-deoxyphosphooctonate aldolase (KDO 8-P synthase): kdsA (J8380_11375).
Step 3: 3-Deoxy-D-manno-octulosonate 8-phosphate => 3-Deoxy-D-manno-octulosonate. 3-Deoxy-D-manno-octulosonate 8-phosphate + H2O <=> 3-Deoxy-D-manno-octulosonate + Orthophosphate (R03350, EC 3.1.3.45). Catalysed by 3-deoxy-D-manno-octulosonate 8-phosphate phosphatase (KDO 8-P phosphatase): kdsC (J8380_16315).
Step 4: 3-Deoxy-D-manno-octulosonate => CMP-3-deoxy-D-manno-octulosonate. CTP + 3-Deoxy-D-manno-octulosonate <=> Diphosphate + CMP-3-deoxy-D-manno-octulosonate (R03351, EC 2.7.7.38). Catalysed by 3-deoxy-manno-octulosonate cytidylyltransferase (CMP-KDO synthetase): kdsB (J8380_16075).

## dTDP-L-Rha biosynthesis, Glc-1P => dTDP-L-Rha (module M00793, complete in this genome)
Step 1: D-Glucose 1-phosphate => dTDP-glucose. dTTP + D-Glucose 1-phosphate <=> Diphosphate + dTDP-glucose (R02328, EC 2.7.7.24). Catalysed by glucose-1-phosphate thymidylyltransferase: rfbA (J8380_01525).
Step 2: dTDP-glucose => dTDP-4-oxo-6-deoxy-D-glucose. dTDP-glucose <=> dTDP-4-oxo-6-deoxy-D-glucose + H2O (R06513, EC 4.2.1.46). Catalysed by dTDP-glucose 4,6-dehydratase: rfbB (J8380_01540).
Step 3: dTDP-4-oxo-6-deoxy-D-glucose <=> dTDP-4-dehydro-beta-L-rhamnose (R06514, EC 5.1.3.13). Catalysed by dTDP-4-dehydrorhamnose 3,5-epimerase: rfbC (J8380_01530).
Step 4: dTDP-4-dehydro-beta-L-rhamnose => dTDP-L-rhamnose. dTDP-L-rhamnose + NADP+ <=> dTDP-4-dehydro-beta-L-rhamnose + NADPH + H+ (R02777, EC 1.1.1.133). Catalysed by dTDP-4-dehydrorhamnose reductase: rfbD (J8380_01535).

## UDP-L-FucNAc biosynthesis, UDP-GlcNAc => UDP-L-FucNAc (module M00923, complete in this genome)
Step 1: UDP-N-acetyl-alpha-D-glucosamine => UDP-2-acetamido-2,6-dideoxy-beta-L-arabino-hexos-4-ulose. UDP-N-acetyl-alpha-D-glucosamine <=> UDP-2-acetamido-2,6-dideoxy-beta-L-arabino-hexos-4-ulose + H2O (R09697, EC 4.2.1.115). Catalysed by UDP-N-acetylglucosamine 4,6-dehydratase: J8380_09245.
Step 2: UDP-2-acetamido-2,6-dideoxy-beta-L-arabino-hexos-4-ulose <=> UDP-2-acetamido-2,6-dideoxy-beta-L-lyxo-4-hexulose (R12553, EC 1.1.1.367). Catalysed by UDP-2-acetamido-2,6-beta-L-arabino-hexul-4-ose reductase: J8380_09240.
Step 3: UDP-2-acetamido-2,6-dideoxy-beta-L-lyxo-4-hexulose => UDP-2-acetamido-2,6-dideoxy-beta-L-talose. UDP-2-acetamido-2,6-dideoxy-beta-L-lyxo-4-hexulose + NADPH + H+ <=> UDP-2-acetamido-2,6-dideoxy-beta-L-talose + NADP+ (R12552, EC 1.1.1.367). Catalysed by UDP-2-acetamido-2,6-beta-L-arabino-hexul-4-ose reductase: J8380_09240.
Step 4: UDP-2-acetamido-2,6-dideoxy-beta-L-talose <=> UDP-N-acetyl-beta-L-fucosamine (R10676, EC 5.1.3.28). Catalysed by UDP-N-acetyl-L-fucosamine synthase: wecB (J8380_09235).

## UDP-Glc biosynthesis, Glc => UDP-Glc (module M00549, complete in this genome)
Step 1: alpha-D-Glucose => alpha-D-Glucose 6-phosphate. ATP + alpha-D-Glucose <=> ADP + alpha-D-Glucose 6-phosphate (R01786, EC 2.7.1.2). Catalysed by glucokinase: glk (J8380_05545).
Step 2: alpha-D-Glucose 6-phosphate => D-Glucose 1-phosphate. D-Glucose 1-phosphate <=> alpha-D-Glucose 6-phosphate (R00959, EC 5.4.2.2). Catalysed by phosphoglucomutase: J8380_12145.
Step 3: D-Glucose 1-phosphate => UDP-glucose. UTP + D-Glucose 1-phosphate <=> Diphosphate + UDP-glucose (R00289, EC 2.7.7.9). Catalysed by UTP--glucose-1-phosphate uridylyltransferase: galU (J8380_17170).

## UDP-GlcA/GalA biosynthesis, UDP-Glc => UDP-GlcA => UDP-GalA (module M00999, complete in this genome)
Step 1: UDP-glucose => UDP-glucuronate. UDP-glucose + H2O + 2 NAD+ <=> UDP-glucuronate + 2 NADH + 2 H+ (R00286, EC 1.1.1.22). Catalysed by UDPglucose 6-dehydrogenase: J8380_09345.
Step 2: UDP-glucuronate <=> UDP-D-galacturonate (R01385, EC 5.1.3.6). Catalysed by UDP-glucuronate 4-epimerase: J8380_06570.

## UDP-MurNAc biosynthesis, Fru-6P => UDP-MurNAc (module M00995, partly present)
Step 1: D-Fructose 6-phosphate => D-Glucosamine 6-phosphate. L-Glutamine + D-Fructose 6-phosphate <=> L-Glutamate + D-Glucosamine 6-phosphate (R00768, EC 2.6.1.16). Catalysed by glutamine---fructose-6-phosphate transaminase (isomerizing): glmS (J8380_07665).
Step 2: D-Glucosamine 6-phosphate => alpha-D-Glucosamine 1-phosphate. Reaction R02060. No gene is listed for this step.
Step 3: alpha-D-Glucosamine 1-phosphate => N-Acetyl-alpha-D-glucosamine 1-phosphate. Acetyl-CoA + alpha-D-Glucosamine 1-phosphate <=> CoA + N-Acetyl-alpha-D-glucosamine 1-phosphate (R05332, EC 2.3.1.157). Catalysed by bifunctional UDP-N-acetylglucosamine pyrophosphorylase / glucosamine-1-phosphate N-acetyltransferase: glmU (J8380_07660).
Step 4: N-Acetyl-alpha-D-glucosamine 1-phosphate => UDP-N-acetyl-alpha-D-glucosamine. UTP + N-Acetyl-alpha-D-glucosamine 1-phosphate <=> Diphosphate + UDP-N-acetyl-alpha-D-glucosamine (R00416, EC 2.7.7.23). Catalysed by bifunctional UDP-N-acetylglucosamine pyrophosphorylase / glucosamine-1-phosphate N-acetyltransferase: glmU.
Step 5: UDP-N-acetyl-alpha-D-glucosamine => UDP-N-acetyl-3-(1-carboxyvinyl)-D-glucosamine. Phosphoenolpyruvate + UDP-N-acetyl-alpha-D-glucosamine <=> UDP-N-acetyl-3-(1-carboxyvinyl)-D-glucosamine + Orthophosphate (R00660, EC 2.5.1.7). Catalysed by UDP-N-acetylglucosamine 1-carboxyvinyltransferase: murA (J8380_14675).
Step 6: UDP-N-acetyl-3-(1-carboxyvinyl)-D-glucosamine => UDP-N-acetylmuramate. UDP-N-acetylmuramate + NAD+ <=> UDP-N-acetyl-3-(1-carboxyvinyl)-D-glucosamine + NADH + H+ (R03191, EC 1.3.1.98). Catalysed by UDP-N-acetylmuramate dehydrogenase: murB (J8380_12465). Alternatively: UDP-N-acetylmuramate + NADP+ <=> UDP-N-acetyl-3-(1-carboxyvinyl)-D-glucosamine + NADPH + H+ (R03192, EC 1.3.1.98). Catalysed by UDP-N-acetylmuramate dehydrogenase: murB.

## ADP-LDmanHep biosynthesis, sedoheptulose-7P => ADP-LDmanHep (module M00064, partly present)
Step 1: Sedoheptulose 7-phosphate <=> D-glycero-beta-D-manno-Heptose 7-phosphate (R05645, EC 5.3.1.28). Catalysed by D-sedoheptulose 7-phosphate isomerase: J8380_02630, J8380_02715.
Step 2: D-glycero-beta-D-manno-Heptose 7-phosphate => D-glycero-beta-D-manno-Heptose 1,7-bisphosphate. ATP + D-glycero-beta-D-manno-Heptose 7-phosphate <=> ADP + D-glycero-beta-D-manno-Heptose 1,7-bisphosphate (R05646, EC 2.7.1.167). Catalysed by D-beta-D-heptose 7-phosphate kinase / D-beta-D-heptose 1-phosphate adenosyltransferase: hldE (J8380_11125).
Step 3: D-glycero-beta-D-manno-Heptose 1,7-bisphosphate => D-glycero-beta-D-manno-Heptose 1-phosphate. D-glycero-beta-D-manno-Heptose 1,7-bisphosphate + H2O <=> D-glycero-beta-D-manno-Heptose 1-phosphate + Orthophosphate (R05647, EC 3.1.3.82). Catalysed by D-glycero-D-manno-heptose 1,7-bisphosphate phosphatase: gmhB (J8380_06520).
Step 4: D-glycero-beta-D-manno-Heptose 1-phosphate => ADP-D-glycero-beta-D-manno-heptose. ATP + D-glycero-beta-D-manno-Heptose 1-phosphate <=> Diphosphate + ADP-D-glycero-beta-D-manno-heptose (R05644, EC 2.7.7.70). Catalysed by D-beta-D-heptose 7-phosphate kinase / D-beta-D-heptose 1-phosphate adenosyltransferase: hldE.
Step 5: ADP-D-glycero-beta-D-manno-heptose => ADP-L-glycero-beta-D-manno-heptose. Reaction R05176. No gene is listed for this step.

## UDP-ManNAc3NAcA biosynthesis, UDP-GlcNAc => UDP-ManNAc3NAcA (module M01035, partly present)
Step 1: UDP-N-acetyl-alpha-D-glucosamine => UDP-N-acetyl-2-amino-2-deoxy-D-glucuronate. UDP-N-acetyl-alpha-D-glucosamine + 2 NAD+ + H2O <=> UDP-N-acetyl-2-amino-2-deoxy-D-glucuronate + 2 NADH + 2 H+ (R00421, EC 1.1.1.136). Catalysed by UDP-N-acetyl-D-glucosamine/UDP-N-acetyl-D-galactosamine dehydrogenase: J8380_09340.
Step 2: UDP-N-acetyl-2-amino-2-deoxy-D-glucuronate => UDP-2-acetamido-2-deoxy-alpha-D-ribo-hex-3-uluronate. UDP-N-acetyl-2-amino-2-deoxy-D-glucuronate + NAD+ <=> UDP-2-acetamido-2-deoxy-alpha-D-ribo-hex-3-uluronate + NADH + H+ (R10140, EC 1.1.1.335). Catalysed by UDP-N-acetyl-2-amino-2-deoxyglucuronate dehydrogenase: J8380_09335.
Step 3: UDP-2-acetamido-2-deoxy-alpha-D-ribo-hex-3-uluronate => UDP-2-acetamido-3-amino-2,3-dideoxy-alpha-D-glucuronate. UDP-2-acetamido-2-deoxy-alpha-D-ribo-hex-3-uluronate + L-Glutamate <=> UDP-2-acetamido-3-amino-2,3-dideoxy-alpha-D-glucuronate + 2-Oxoglutarate (R10141, EC 2.6.1.98). Catalysed by UDP-2-acetamido-2-deoxy-ribo-hexuluronate aminotransferase: J8380_09320.
Step 4: UDP-2-acetamido-3-amino-2,3-dideoxy-alpha-D-glucuronate => UDP-2,3-diacetamido-2,3-dideoxy-alpha-D-glucuronate. Acetyl-CoA + UDP-2-acetamido-3-amino-2,3-dideoxy-alpha-D-glucuronate <=> CoA + UDP-2,3-diacetamido-2,3-dideoxy-alpha-D-glucuronate (R10100, EC 2.3.1.201). Catalysed by UDP-2-acetamido-3-amino-2,3-dideoxy-glucuronate N-acetyltransferase: J8380_09330.
Step 5: UDP-2,3-diacetamido-2,3-dideoxy-alpha-D-glucuronate => UDP-2,3-diacetamido-2,3-dideoxy-alpha-D-mannuronate. Reaction R09600. No gene is listed for this step.

## GDP-DDmanHep biosynthesis, sedoheptulose-7P => GDP-DDmanHep (module M01028, partly present)
Step 1: Sedoheptulose 7-phosphate <=> D-glycero-alpha-D-manno-Heptose 7-phosphate (R09769, EC 5.3.1.28). Catalysed by D-sedoheptulose 7-phosphate isomerase: J8380_02630, J8380_02715.
Step 2: D-glycero-alpha-D-manno-Heptose 7-phosphate => D-glycero-alpha-D-manno-Heptose 1,7-bisphosphate. Reaction R09770. No gene is listed for this step.
Step 3: D-glycero-alpha-D-manno-Heptose 1,7-bisphosphate => D-glycero-alpha-D-manno-Heptose 1-phosphate. D-glycero-alpha-D-manno-Heptose 1,7-bisphosphate + H2O <=> D-glycero-alpha-D-manno-Heptose 1-phosphate + Orthophosphate (R09771, EC 3.1.3.83). Catalysed by D-glycero-D-manno-heptose 1,7-bisphosphate phosphatase: gmhB.
Step 4: D-glycero-alpha-D-manno-Heptose 1-phosphate => GDP-D-glycero-alpha-D-manno-heptose. Reaction R09772. No gene is listed for this step.

## CMP-Leg5Ac7Ac biosynthesis, UDP-BacNAc4NAc => CMP-Leg5Ac7Ac (module M01011, partly present)
Step 1: UDP-N,N'-diacetylbacillosamine => 2,4-Diacetamido-2,4,6-trideoxy-D-mannopyranose. UDP-N,N'-diacetylbacillosamine + H2O <=> UDP + 2,4-Diacetamido-2,4,6-trideoxy-D-mannopyranose (R10187, EC 3.2.1.184). Catalysed by GDP/UDP-N,N'-diacetylbacillosamine 2-epimerase (hydrolysing): neuC (J8380_09290).
Step 2: 2,4-Diacetamido-2,4,6-trideoxy-D-mannopyranose => N,N'-Diacetyllegionaminate. 2,4-Diacetamido-2,4,6-trideoxy-D-mannopyranose + Phosphoenolpyruvate + H2O <=> N,N'-Diacetyllegionaminate + Orthophosphate (R10304, EC 2.5.1.101). Catalysed by N,N'-diacetyllegionaminate synthase: neuB (J8380_09295).
Step 3: N,N'-Diacetyllegionaminate => CMP-N,N'-diacetyllegionaminate. Reaction R10182. No gene is listed for this step.

## UDP-MurNAc biosynthesis, anhMurNAc => UDP-MurNAc (module M00996, partly present)
Step 1: 1,6-Anhydro-N-acetyl-beta-muramate => N-Acetylmuramic acid 6-phosphate. Reaction R12755. No gene is listed for this step.
Step 2: N-Acetylmuramic acid 6-phosphate => N-Acetylmuramate. Reaction R11785. No gene is listed for this step.
Step 3: N-Acetylmuramate => N-Acetylmuramic acid alpha-1-phosphate. N-Acetylmuramate + ATP <=> N-Acetylmuramic acid alpha-1-phosphate + ADP (R11024, EC 2.7.1.221). Catalysed by N-acetylmuramate 1-kinase: J8380_01785.
Step 4: N-Acetylmuramic acid alpha-1-phosphate => UDP-N-acetylmuramate. N-Acetylmuramic acid alpha-1-phosphate + UTP <=> UDP-N-acetylmuramate + Diphosphate (R11025, EC 2.7.7.99). Catalysed by N-acetyl-alpha-D-muramate 1-phosphate uridylyltransferase: J8380_01780.

## Further reactions
  UDP-N-acetyl-alpha-D-glucosamine => UDP-2-acetamido-4-dehydro-2,6-dideoxyglucose. UDP-N-acetyl-alpha-D-glucosamine <=> UDP-2-acetamido-4-dehydro-2,6-dideoxyglucose + H2O (R10266, EC 4.2.1.135). Catalysed by UDP-N-acetylglucosamine 4,6-dehydratase: J8380_09195.
  5-N-Acetyl-7-N-(D-alanyl)-legionaminic acid => CMP-5-N-acetyl-7-N-(D-alanyl)-legionaminic acid. 5-N-Acetyl-7-N-(D-alanyl)-legionaminic acid + CTP <=> CMP-5-N-acetyl-7-N-(D-alanyl)-legionaminic acid + Diphosphate (R12562, EC 2.7.7.-). Catalysed by 5-N-acetyl-7-N-(D-alanyl)-legionaminic acid cytidylyltransferase: J8380_09280.
  CDP-4-dehydro-6-deoxy-D-glucose => CDP-4-dehydro-3,6-dideoxy-D-glucose. CDP-4-dehydro-3,6-dideoxy-D-glucose + NAD+ + H2O <=> CDP-4-dehydro-6-deoxy-D-glucose + NADH + H+ (R03391, EC 1.17.1.1). Catalysed by CDP-4-dehydro-6-deoxyglucose reductase, E3: J8380_03900.
  CDP-4-dehydro-6-deoxy-D-glucose => CDP-4-dehydro-3,6-dideoxy-D-glucose. CDP-4-dehydro-3,6-dideoxy-D-glucose + NADP+ + H2O <=> CDP-4-dehydro-6-deoxy-D-glucose + NADPH + H+ (R03392, EC 1.17.1.1). Catalysed by CDP-4-dehydro-6-deoxyglucose reductase, E3: J8380_03900.
  D-Mannose 1-phosphate => GDP-mannose. GTP + D-Mannose 1-phosphate <=> Diphosphate + GDP-mannose (R00885, EC 2.7.7.13). Catalysed by mannose-1-phosphate guanylyltransferase: J8380_01275.
  UDP-N-acetyl-D-galactosamine => UDP-N-acetyl-D-galactosaminuronic acid. UDP-N-acetyl-D-galactosamine + 2 NAD+ + H2O <=> UDP-N-acetyl-D-galactosaminuronic acid + 2 NADH + 2 H+ (R06894, EC 1.1.1.-). Catalysed by UDP-N-acetyl-D-glucosamine/UDP-N-acetyl-D-galactosamine dehydrogenase: J8380_09340.
  D-Glucose 1-phosphate => ADP-glucose. ATP + D-Glucose 1-phosphate <=> Diphosphate + ADP-glucose (R00948, EC 2.7.7.27). Catalysed by glucose-1-phosphate adenylyltransferase: glgC (J8380_05550).
  alpha-D-Glucose 6-phosphate <=> D-Fructose 6-phosphate (R13199, EC 5.3.1.9). Catalysed by glucose-6-phosphate isomerase: pgi (J8380_05540).
  N-Acetyl-D-glucosamine => N-Acetyl-alpha-D-glucosamine 1-phosphate. N-Acetyl-D-glucosamine + ATP <=> N-Acetyl-alpha-D-glucosamine 1-phosphate + ADP (R08968, EC 2.7.1.162, 2.7.1.-). Catalysed by N-acetylmuramate 1-kinase: J8380_01785.
  D-Fructose => D-Fructose 6-phosphate. ATP + D-Fructose <=> ADP + D-Fructose 6-phosphate (R00760, EC 2.7.1.4). Catalysed by fructokinase: J8380_02225.

## Modules complete in this genome
  CMP-KDO biosynthesis, ribulose-5P => CMP-KDO (M00063)
  UDP-Glc biosynthesis, Glc => UDP-Glc (M00549)
  dTDP-L-Rha biosynthesis, Glc-1P => dTDP-L-Rha (M00793)
  UDP-L-FucNAc biosynthesis, UDP-GlcNAc => UDP-L-FucNAc (M00923)
  UDP-GlcA/GalA biosynthesis, UDP-Glc => UDP-GlcA => UDP-GalA (M00999)
